Fructose and mannose metabolism in Schaalia odontolytica
Subsystem of 1660.0 (lanl/friendlyNets), a genome-scale metabolic model of Schaalia odontolytica. It holds 7 reactions and 5 genes.
The model file names no subsystems; reactions are grouped by the subsystem or pathway that their identifiers have in BiGG, VMH, KEGG or MetaCyc, so a group may be only a fragment of its pathway.

1. GTP:alpha-D-mannose-1-phosphate guanylyltransferase (rxn00641_c0), EC 2.7.7.13
   GTP + D-Mannose1-phosphate → GDP-mannose + PPi  (cytosol)
   Genes: WP_060566504.1

2. ATP:D-fructose-1-phosphate 6-phosphotransferase (rxn01492_c0), EC 2.7.1.56
   ATP + D-fructose-1-phosphate → D-fructose-1,6-bisphosphate + ADP + H+  (cytosol)
   Genes: WP_060566343.1

3. D-Fructose 1-phosphate D-glyceraldehyde-3-phosphate-lyase (rxn01870_c0), EC 4.1.2.13
   D-fructose-1-phosphate ⇌ D-Glyceraldehyde + Glycerone-phosphate  (cytosol)
   Genes: WP_060565832.1

4. GDP:D-mannose-1-phosphate guanylyltransferase (rxn00640_c0), EC 2.7.7.22
   GDP + D-Mannose1-phosphate → Phosphate + GDP-mannose  (cytosol)
   Genes: WP_060566504.1

5. L-fucose aldose-ketose-isomerase (rxn02263_c0), EC 5.3.1.25, 5.3.1.3
   L-Fucose ⇌ L-Fuculose  (cytosol)
   Genes: WP_060566383.1

6. ATP:L-fuculose 1-phosphotransferase (rxn02319_c0), EC 2.7.1.51
   L-Fuculose + ATP → L-Fuculose1-phosphate + ADP + H+  (cytosol)
   Genes: WP_060566384.1

7. D-mannose-6-phosphate aldose-ketose-isomerase (rxn15270_c0), EC 5.3.1.8
   D-mannose-6-phosphate → 6-O-phosphonato-beta-D-fructofuranose  (cytosol)